A KEGG organism pathway
Organism: Alteromonas mediterranea U4 (Prokaryotes > Bacteria > other Gammaproteobacteria > Alteromonas)
Genes are placed on KEGG's reference pathway by orthology. The organism may not use every step.

Reactions
* Daidzin => Daidzein. Daidzin + H2O <=> Daidzein + beta-D-Glucose (R13051, EC 3.2.1.21). Catalysed by beta-glucosidase: I607_17915; beta-glucosidase: I607_17925.
* Genistin => Genistein. Genistin + H2O <=> Genistein + beta-D-Glucose (R13052, EC 3.2.1.21). Catalysed by beta-glucosidase: I607_17915; beta-glucosidase: I607_17925.
* Isoquercitrin => Quercetin. Isoquercitrin + H2O <=> Quercetin + beta-D-Glucose (R13065, EC 3.2.1.21). Catalysed by beta-glucosidase: I607_17915; beta-glucosidase: I607_17925.
* Naringenin 7-O-beta-D-glucoside => Naringenin. Naringenin 7-O-beta-D-glucoside + H2O <=> Naringenin + beta-D-Glucose (R13081, EC 3.2.1.21). Catalysed by beta-glucosidase: I607_17915; beta-glucosidase: I607_17925.

This pathway is Degradation of flavonoids - Alteromonas mediterranea U4.
KEGG pathway amal00946
Class: Metabolism > Biosynthesis of other secondary metabolites
